Transport in Saccharomyces cerevisiae S288C (part 26 of 50)
Subsystem of modelSCE_Insulin (edkerk/pcSecYeastSpecies), a genome-scale metabolic model of Saccharomyces cerevisiae S288C. It holds 9744 reactions and 290 genes.
The model file names no subsystems; reactions are grouped by the subsystem or pathway that their identifiers have in BiGG, VMH, KEGG or MetaCyc, so a group may be only a fragment of its pathway.

reaction | equation | compartment | EC | gene rule | PMID
YGR260W_LDSV_sec_Arf1p_Sec3p_Sec5p_Sec6p_Sec8p_Sec10p_Sec15p_Exo70p_Exo84p_Sec4p_Chc1p_Clc1p_complex: YGR260W mature LDSV Arf1p Sec3p Sec5p Sec6p Sec8p Sec10p Sec15p Exo70p Exo84p Sec4p Chc1p Clc1p | H2O [cytoplasm] + GTP [cytoplasm] + YGR260W_mature [Golgi] -> H+ [cytoplasm] + phosphate [cytoplasm] + GDP [cytoplasm] + YGR260W_folding [cell envelope] | several | - | - | -
r_1235_fwd_complex_formation | YGR260W_folding [cell envelope] -> r_1235_fwd_complex [cytoplasm] | several | - | - | -
r_1235_rvs_complex_formation | YGR260W_folding [cell envelope] -> r_1235_rvs_complex [cytoplasm] | several | - | - | -
YGR267C_importing_n: Importing YGR267C into n | YGR267C_peptide [cytoplasm] -> YGR267C_peptide [nucleus] | several | - | - | -
YGR267C_subunit_export_n: export YGR267C subunit from n | YGR267C_subunit [nucleus] -> YGR267C_subunit [cytoplasm] | several | - | - | -
YGR282C_co_translation_TC_sec_SPC_complex: YGR282C Signal peptidase | H2O [cytoplasm] + YGR282C_translocate_3 [cytoplasm] -> YGR282C [endoplasmic reticulum] + YGR282C_sp [endoplasmic reticulum] | several | - | - | -
YGR282C_export_sp_to_c: YGR282C_export sp to cytosol | YGR282C_sp [endoplasmic reticulum] -> YGR282C_sp [cytoplasm] | several | - | - | -
YGR282C_ERADL_sec_Sbh1p_Sss1p_Ssh1p_Cdc48p_Ubx2p_Ufd1p_Npl4p_complex: YGR282C_M9_Survaliancecplx formation of misfoled protein_Yos9p_Hrd1p_Hrd3p | 8 Ubiquitin_for_Transfer [cytoplasm] + YGR282C_M9_misf_G5 [endoplasmic reticulum] -> 8 Ubiquitin [cytoplasm] + YGR282C_M9_misf_G6 [cytoplasm] | several | - | - | -
YGR282C_ERAD7A_sec_Dsk2p_Rad23p_Png1p_Uba1p_complex: YGR282C M9 ERAD sec Dsk2p Rad23p Png1p Uba1p complex | YGR282C_M9_misf_G6 [cytoplasm] -> 4 N-acetyl-alpha-D-glucosamine 1-phosphate [cytoplasm] + 14 D-mannose [endoplasmic reticulum] + YGR282C_misfolding [cytoplasm] | several | - | - | -
YGR282C_COPII_ERGL_sec_Sec13p_Sec31p_Sec16p_Sed4p_Sec5p_Sec17p_complex: YGR282C_M8_COPII_common_ERGLA_Sec12p_Sar1p_Sec23p_Sec24p_Erv29p COPII formation | YGR282C_M8_COP_coated [endoplasmic reticulum] -> YGR282C_M8_COP_coated [cytoplasm] | several | - | - | -
YGR282C_COPII_ERGL_sec_Ypt1p_Uso1p_bug1p_Bet3p_Bet5p_Trs20p_Trs23p_Trs31p_Trs33p_complex: YGR282C_M8_COPII_common_ERGLA_Ypt1p_Uso1p_bug1p_Bet3p_Bet5p_Trs20p_Trs23p_Trs31p_Trs33p COPII fusion | H2O [cytoplasm] + GTP [cytoplasm] + YGR282C_M8_COP_coated [cytoplasm] -> H+ [cytoplasm] + phosphate [cytoplasm] + GDP [cytoplasm] + YGR282C_M8 [Golgi] | several | - | - | -
YGR282C_HDSVI_sec_Arf1p_Pep12p_Swa2p_Chc1p_Clc1p_Apl4p_Apl2p_Apm1p_Aps1p_complex: YGR282C M8 GNG G4 mature HDSVI Arf1p Pep12p Swa2p Chc1p Clc1p Apl4p Apl2p Apm1p Aps1p | H2O [cytoplasm] + GTP [cytoplasm] + YGR282C_M8_GNG_G4_mature [Golgi] -> H+ [cytoplasm] + phosphate [cytoplasm] + GDP [cytoplasm] + YGR282C_M8_GNG_G4_mature [cell envelope] | several | - | - | -
YGR282C_HDSVII_sec_Vps1p_Chc1p_Clc1p_complex: YGR282C M8 GNG G4 mature HDSVII Vps1p Chc1p Clc1p | H2O [cytoplasm] + GTP [cytoplasm] + YGR282C_M8_GNG_G4_mature [cell envelope] -> H+ [cytoplasm] + phosphate [cytoplasm] + GDP [cytoplasm] + YGR282C_folding [extracellular] | several | - | - | -
r_0370_2_complex_formation | YGR282C_folding [extracellular] -> r_0370_2_complex [cytoplasm] | several | - | - | -
YGR286C_importing_m: Importing YGR286C into m | YGR286C_peptide [cytoplasm] -> YGR286C_peptide [mitochondrion] | several | - | - | -
YGR286C_subunit_export_m: export YGR286C subunit from m | YGR286C_subunit [mitochondrion] -> YGR286C_subunit [cytoplasm] | several | - | - | -
YGR287C_importing_m: Importing YGR287C into m | YGR287C_peptide [cytoplasm] -> YGR287C_peptide [mitochondrion] | several | - | - | -
YGR287C_subunit_export_m: export YGR287C subunit from m | YGR287C_subunit [mitochondrion] -> YGR287C_subunit [cytoplasm] | several | - | - | -
YGR289C_Post_translation_PSTA_sec_BIP_NEFS_complex | 15 H2O [cytoplasm] + 15 ATP [cytoplasm] + YGR289C_translocate_3 [cytoplasm] -> 15 H+ [cytoplasm] + 15 phosphate [cytoplasm] + 15 ADP [cytoplasm] + YGR289C [endoplasmic reticulum] | several | - | - | -
YGR289C_ERADL_sec_Sbh1p_Sss1p_Ssh1p_Cdc48p_Ubx2p_Ufd1p_Npl4p_complex: YGR289C_M9_Survaliancecplx formation of misfoled protein_Yos9p_Hrd1p_Hrd3p | 8 Ubiquitin_for_Transfer [cytoplasm] + YGR289C_M9_misf_G5 [endoplasmic reticulum] -> 8 Ubiquitin [cytoplasm] + YGR289C_M9_misf_G6 [cytoplasm] | several | - | - | -
YGR289C_ERAD7A_sec_Dsk2p_Rad23p_Png1p_Uba1p_complex: YGR289C M9 ERAD sec Dsk2p Rad23p Png1p Uba1p complex | YGR289C_M9_misf_G6 [cytoplasm] -> 2 N-acetyl-alpha-D-glucosamine 1-phosphate [cytoplasm] + 7 D-mannose [endoplasmic reticulum] + YGR289C_misfolding [cytoplasm] | several | - | - | -
YGR289C_COPII_ERGL_sec_Sec13p_Sec31p_Sec16p_Sed4p_Sec5p_Sec17p_complex: YGR289C_M8_COPII_common_ERGLA_Sec12p_Sar1p_Sec23p_Sec24p_Erv29p COPII formation | YGR289C_M8_COP_coated [endoplasmic reticulum] -> YGR289C_M8_COP_coated [cytoplasm] | several | - | - | -
YGR289C_COPII_ERGL_sec_Ypt1p_Uso1p_bug1p_Bet3p_Bet5p_Trs20p_Trs23p_Trs31p_Trs33p_complex: YGR289C_M8_COPII_common_ERGLA_Ypt1p_Uso1p_bug1p_Bet3p_Bet5p_Trs20p_Trs23p_Trs31p_Trs33p COPII fusion | H2O [cytoplasm] + GTP [cytoplasm] + YGR289C_M8_COP_coated [cytoplasm] -> H+ [cytoplasm] + phosphate [cytoplasm] + GDP [cytoplasm] + YGR289C_M8 [Golgi] | several | - | - | -
YGR289C_LDSV_sec_Arf1p_Sec3p_Sec5p_Sec6p_Sec8p_Sec10p_Sec15p_Exo70p_Exo84p_Sec4p_Chc1p_Clc1p_complex: YGR289C M8 GNG G4 mature LDSV Arf1p Sec3p Sec5p Sec6p Sec8p Sec10p Sec15p Exo70p Exo84p Sec4p Chc1p Clc1p | H2O [cytoplasm] + GTP [cytoplasm] + YGR289C_M8_GNG_G4_mature [Golgi] -> H+ [cytoplasm] + phosphate [cytoplasm] + GDP [cytoplasm] + YGR289C_folding [cell envelope] | several | - | - | -
r_1227_3_complex_formation | YGR289C_folding [cell envelope] -> r_1227_3_complex [cytoplasm] | several | - | - | -
r_2079_fwd_complex_formation | YGR289C_folding [cell envelope] -> r_2079_fwd_complex [cytoplasm] | several | - | - | -
r_2079_rvs_complex_formation | YGR289C_folding [cell envelope] -> r_2079_rvs_complex [cytoplasm] | several | - | - | -
YGR292W_Post_translation_PSTA_sec_BIP_NEFS_complex | 15 H2O [cytoplasm] + 15 ATP [cytoplasm] + YGR292W_translocate_3 [cytoplasm] -> 15 H+ [cytoplasm] + 15 phosphate [cytoplasm] + 15 ADP [cytoplasm] + YGR292W [endoplasmic reticulum] | several | - | - | -
YGR292W_ERADL_sec_Sbh1p_Sss1p_Ssh1p_Cdc48p_Ubx2p_Ufd1p_Npl4p_complex: YGR292W_Survaliancecplx formation of misfoled protein_Yos9p_Hrd1p_Hrd3p | 8 Ubiquitin_for_Transfer [cytoplasm] + YGR292W_misf_G5 [endoplasmic reticulum] -> 8 Ubiquitin [cytoplasm] + YGR292W_misf_G6 [cytoplasm] | several | - | - | -
YGR292W_COPII_ERGL_sec_Sec13p_Sec31p_Sec16p_Sed4p_Sec5p_Sec17p_complex: YGR292W_COPII_common_ERGLA_Sec12p_Sar1p_Sec23p_Sec24p_Erv29p COPII formation | YGR292W_COP_coated [endoplasmic reticulum] -> YGR292W_COP_coated [cytoplasm] | several | - | - | -
YGR292W_COPII_ERGL_sec_Ypt1p_Uso1p_bug1p_Bet3p_Bet5p_Trs20p_Trs23p_Trs31p_Trs33p_complex: YGR292W_COPII_common_ERGLA_Ypt1p_Uso1p_bug1p_Bet3p_Bet5p_Trs20p_Trs23p_Trs31p_Trs33p COPII fusion | H2O [cytoplasm] + GTP [cytoplasm] + YGR292W_COP_coated [cytoplasm] -> H+ [cytoplasm] + phosphate [cytoplasm] + GDP [cytoplasm] + YGR292W [Golgi] | several | - | - | -
YGR292W_LDSV_sec_Arf1p_Sec3p_Sec5p_Sec6p_Sec8p_Sec10p_Sec15p_Exo70p_Exo84p_Sec4p_Chc1p_Clc1p_complex: YGR292W mature LDSV Arf1p Sec3p Sec5p Sec6p Sec8p Sec10p Sec15p Exo70p Exo84p Sec4p Chc1p Clc1p | H2O [cytoplasm] + GTP [cytoplasm] + YGR292W_mature [Golgi] -> H+ [cytoplasm] + phosphate [cytoplasm] + GDP [cytoplasm] + YGR292W_folding [cell envelope] | several | - | - | -
r_0198_3_complex_formation | YGR292W_folding [cell envelope] -> r_0198_3_complex [cytoplasm] | several | - | - | -
YHL003C_Post_translation_PSTA_sec_BIP_NEFS_complex | 10 H2O [cytoplasm] + 10 ATP [cytoplasm] + YHL003C_translocate_3 [cytoplasm] -> 10 H+ [cytoplasm] + 10 phosphate [cytoplasm] + 10 ADP [cytoplasm] + YHL003C [endoplasmic reticulum] | several | - | - | -
YHL003C_ERADM_sec_Sbh1p_Sss1p_Ssh1p_Cdc48p_Ubx2p_Ufd1p_Npl4p_complex: YHL003C M9 ERADM sec Sbh1p Sss1p Ssh1p Cdc48p Ubx2p Ufd1p Npl4p complex | 8 Ubiquitin_for_Transfer [cytoplasm] + YHL003C_M9_misf_G5 [endoplasmic reticulum] -> 8 Ubiquitin [cytoplasm] + YHL003C_M9_misf_G6 [cytoplasm] | several | - | - | -
YHL003C_ERAD7A_sec_Dsk2p_Rad23p_Png1p_Uba1p_complex: YHL003C M9 ERAD sec Dsk2p Rad23p Png1p Uba1p complex | YHL003C_M9_misf_G6 [cytoplasm] -> 2 N-acetyl-alpha-D-glucosamine 1-phosphate [cytoplasm] + 7 D-mannose [endoplasmic reticulum] + YHL003C_misfolding [cytoplasm] | several | - | - | -
YHL003C_COPII_ERGL_sec_Sec13p_Sec31p_Sec16p_Sed4p_Sec5p_Sec17p_complex: YHL003C_M8_COPII_common_ERGLA_Sec12p_Sar1p_Sec23p_Sec24p_Erv29p COPII formation | YHL003C_M8_COP_coated [endoplasmic reticulum] -> YHL003C_M8_COP_coated [cytoplasm] | several | - | - | -
YHL003C_COPII_ERGL_sec_Ypt1p_Uso1p_bug1p_Bet3p_Bet5p_Trs20p_Trs23p_Trs31p_Trs33p_complex: YHL003C_M8_COPII_common_ERGLA_Ypt1p_Uso1p_bug1p_Bet3p_Bet5p_Trs20p_Trs23p_Trs31p_Trs33p COPII fusion | H2O [cytoplasm] + GTP [cytoplasm] + YHL003C_M8_COP_coated [cytoplasm] -> H+ [cytoplasm] + phosphate [cytoplasm] + GDP [cytoplasm] + YHL003C_M8 [Golgi] | several | - | - | -
YHL003C_GLER_COPI_formation_sec_Arf1p_Gea1p_Gea2p_Rer1p_Erd2p_Cop1p_Sec26p_Sec27p_Sec21p_Ret2p_Sec28p_Ret3p_complex: YHL003C M8 GNG G4 mature GLER COPI formation Arf1p Gea1p Gea2p Rer1p Erd2p Cop1p Sec26p Sec27p Sec21p Ret2p Sec28p Ret3p | 2 H2O [cytoplasm] + 2 GTP [cytoplasm] + YHL003C_M8_GNG_G4_mature [Golgi] -> 2 H+ [cytoplasm] + 2 phosphate [cytoplasm] + 2 GDP [cytoplasm] + YHL003C_M8_GNG_G4_mature_COPI_G1 [cytoplasm] | several | - | - | -
YHL003C_GLER_COPI_uncoating_and_fission_sec_Rer1p_Ret2p_Cop1p_Sec27p_Sec21p_Bet1p_complex: YHL003C M8 GNG G4 mature GLER COPI uncoating and fission Rer1p Ret2p Cop1p Sec27p Sec21p Bet1p | YHL003C_M8_GNG_G4_mature_COPI_G1 [cytoplasm] -> YHL003C_mature [endoplasmic reticulum] | several | - | - | -
YHL003C_GLER3_Final_demand: YHL003C_M8_GNG_G4_mature_GLER3_final demand | YHL003C_mature [endoplasmic reticulum] -> YHL003C_folding [endoplasmic reticulum membrane] | several | - | - | -
r_0263_1_complex_formation | YHL003C_folding [endoplasmic reticulum membrane] + YMR298W_folding [endoplasmic reticulum membrane] -> r_0263_1_complex [cytoplasm] | several | - | - | -
r_0264_1_complex_formation | YHL003C_folding [endoplasmic reticulum membrane] + YMR298W_folding [endoplasmic reticulum membrane] -> r_0264_1_complex [cytoplasm] | several | - | - | -
r_0265_1_complex_formation | YHL003C_folding [endoplasmic reticulum membrane] + YMR298W_folding [endoplasmic reticulum membrane] -> r_0265_1_complex [cytoplasm] | several | - | - | -
r_0266_1_complex_formation | YHL003C_folding [endoplasmic reticulum membrane] + YMR298W_folding [endoplasmic reticulum membrane] -> r_0266_1_complex [cytoplasm] | several | - | - | -
YHL016C_co_translation_TC_sec_SPC_complex: YHL016C Signal peptidase | H2O [cytoplasm] + YHL016C_translocate_3 [cytoplasm] -> YHL016C [endoplasmic reticulum] + YHL016C_sp [endoplasmic reticulum] | several | - | - | -
YHL016C_export_sp_to_c: YHL016C_export sp to cytosol | YHL016C_sp [endoplasmic reticulum] -> YHL016C_sp [cytoplasm] | several | - | - | -
YHL016C_ERADL_sec_Sbh1p_Sss1p_Ssh1p_Cdc48p_Ubx2p_Ufd1p_Npl4p_complex: YHL016C_Survaliancecplx formation of misfoled protein_Yos9p_Hrd1p_Hrd3p | 8 Ubiquitin_for_Transfer [cytoplasm] + YHL016C_misf_G5 [endoplasmic reticulum] -> 8 Ubiquitin [cytoplasm] + YHL016C_misf_G6 [cytoplasm] | several | - | - | -
YHL016C_COPII_ERGL_sec_Sec13p_Sec31p_Sec16p_Sed4p_Sec5p_Sec17p_complex: YHL016C_COPII_common_ERGLA_Sec12p_Sar1p_Sec23p_Sec24p_Erv29p COPII formation | YHL016C_COP_coated [endoplasmic reticulum] -> YHL016C_COP_coated [cytoplasm] | several | - | - | -
YHL016C_COPII_ERGL_sec_Ypt1p_Uso1p_bug1p_Bet3p_Bet5p_Trs20p_Trs23p_Trs31p_Trs33p_complex: YHL016C_COPII_common_ERGLA_Ypt1p_Uso1p_bug1p_Bet3p_Bet5p_Trs20p_Trs23p_Trs31p_Trs33p COPII fusion | H2O [cytoplasm] + GTP [cytoplasm] + YHL016C_COP_coated [cytoplasm] -> H+ [cytoplasm] + phosphate [cytoplasm] + GDP [cytoplasm] + YHL016C [Golgi] | several | - | - | -
YHL016C_LDSV_sec_Arf1p_Sec3p_Sec5p_Sec6p_Sec8p_Sec10p_Sec15p_Exo70p_Exo84p_Sec4p_Chc1p_Clc1p_complex: YHL016C mature LDSV Arf1p Sec3p Sec5p Sec6p Sec8p Sec10p Sec15p Exo70p Exo84p Sec4p Chc1p Clc1p | H2O [cytoplasm] + GTP [cytoplasm] + YHL016C_mature [Golgi] -> H+ [cytoplasm] + phosphate [cytoplasm] + GDP [cytoplasm] + YHL016C_folding [cell envelope] | several | - | - | -
r_1260_2_fwd_complex_formation | YHL016C_folding [cell envelope] -> r_1260_2_fwd_complex [cytoplasm] | several | - | - | -
r_1260_2_rvs_complex_formation | YHL016C_folding [cell envelope] -> r_1260_2_rvs_complex [cytoplasm] | several | - | - | -
r_1273_fwd_complex_formation | YHL016C_folding [cell envelope] -> r_1273_fwd_complex [cytoplasm] | several | - | - | -
r_1273_rvs_complex_formation | YHL016C_folding [cell envelope] -> r_1273_rvs_complex [cytoplasm] | several | - | - | -
YHL018W_importing_m: Importing YHL018W into m | YHL018W_peptide [cytoplasm] -> YHL018W_peptide [mitochondrion] | several | - | - | -
YHL018W_subunit_export_m: export YHL018W subunit from m | YHL018W_subunit [mitochondrion] -> YHL018W_subunit [cytoplasm] | several | - | - | -
YHL036W_Post_translation_PSTA_sec_BIP_NEFS_complex | 14 H2O [cytoplasm] + 14 ATP [cytoplasm] + YHL036W_translocate_3 [cytoplasm] -> 14 H+ [cytoplasm] + 14 phosphate [cytoplasm] + 14 ADP [cytoplasm] + YHL036W [endoplasmic reticulum] | several | - | - | -
YHL036W_ERADL_sec_Sbh1p_Sss1p_Ssh1p_Cdc48p_Ubx2p_Ufd1p_Npl4p_complex: YHL036W_Survaliancecplx formation of misfoled protein_Yos9p_Hrd1p_Hrd3p | 8 Ubiquitin_for_Transfer [cytoplasm] + YHL036W_misf_G5 [endoplasmic reticulum] -> 8 Ubiquitin [cytoplasm] + YHL036W_misf_G6 [cytoplasm] | several | - | - | -
YHL036W_COPII_ERGL_sec_Sec13p_Sec31p_Sec16p_Sed4p_Sec5p_Sec17p_complex: YHL036W_COPII_common_ERGLA_Sec12p_Sar1p_Sec23p_Sec24p_Erv29p COPII formation | YHL036W_COP_coated [endoplasmic reticulum] -> YHL036W_COP_coated [cytoplasm] | several | - | - | -
YHL036W_COPII_ERGL_sec_Ypt1p_Uso1p_bug1p_Bet3p_Bet5p_Trs20p_Trs23p_Trs31p_Trs33p_complex: YHL036W_COPII_common_ERGLA_Ypt1p_Uso1p_bug1p_Bet3p_Bet5p_Trs20p_Trs23p_Trs31p_Trs33p COPII fusion | H2O [cytoplasm] + GTP [cytoplasm] + YHL036W_COP_coated [cytoplasm] -> H+ [cytoplasm] + phosphate [cytoplasm] + GDP [cytoplasm] + YHL036W [Golgi] | several | - | - | -
YHL036W_LDSV_sec_Arf1p_Sec3p_Sec5p_Sec6p_Sec8p_Sec10p_Sec15p_Exo70p_Exo84p_Sec4p_Chc1p_Clc1p_complex: YHL036W mature LDSV Arf1p Sec3p Sec5p Sec6p Sec8p Sec10p Sec15p Exo70p Exo84p Sec4p Chc1p Clc1p | H2O [cytoplasm] + GTP [cytoplasm] + YHL036W_mature [Golgi] -> H+ [cytoplasm] + phosphate [cytoplasm] + GDP [cytoplasm] + YHL036W_folding [cell envelope] | several | - | - | -
r_1214_6_fwd_complex_formation | YHL036W_folding [cell envelope] -> r_1214_6_fwd_complex [cytoplasm] | several | - | - | -
r_1214_6_rvs_complex_formation | YHL036W_folding [cell envelope] -> r_1214_6_rvs_complex [cytoplasm] | several | - | - | -
YHR001W_A_importing_m: Importing YHR001W_A into m | YHR001W_A_peptide [cytoplasm] -> YHR001W_A_peptide [mitochondrion] | several | - | - | -
YHR001W_A_subunit_export_m: export YHR001W_A subunit from m | YHR001W_A_subunit [mitochondrion] -> YHR001W_A_subunit [cytoplasm] | several | - | - | -
YHR002W_importing_m: Importing YHR002W into m | YHR002W_peptide [cytoplasm] -> YHR002W_peptide [mitochondrion] | several | - | - | -
YHR002W_subunit_export_m: export YHR002W subunit from m | YHR002W_subunit [mitochondrion] -> YHR002W_subunit [cytoplasm] | several | - | - | -
YHR007C_Post_translation_PSTA_sec_BIP_NEFS_complex | 13 H2O [cytoplasm] + 13 ATP [cytoplasm] + YHR007C_translocate_3 [cytoplasm] -> 13 H+ [cytoplasm] + 13 phosphate [cytoplasm] + 13 ADP [cytoplasm] + YHR007C [endoplasmic reticulum] | several | - | - | -
YHR007C_ERADL_sec_Sbh1p_Sss1p_Ssh1p_Cdc48p_Ubx2p_Ufd1p_Npl4p_complex: YHR007C_Survaliancecplx formation of misfoled protein_Yos9p_Hrd1p_Hrd3p | 8 Ubiquitin_for_Transfer [cytoplasm] + YHR007C_misf_G5 [endoplasmic reticulum] -> 8 Ubiquitin [cytoplasm] + YHR007C_misf_G6 [cytoplasm] | several | - | - | -
YHR007C_COPII_ERGL_sec_Sec13p_Sec31p_Sec16p_Sed4p_Sec5p_Sec17p_complex: YHR007C_COPII_common_ERGLA_Sec12p_Sar1p_Sec23p_Sec24p_Erv29p COPII formation | YHR007C_COP_coated [endoplasmic reticulum] -> YHR007C_COP_coated [cytoplasm] | several | - | - | -
YHR007C_COPII_ERGL_sec_Ypt1p_Uso1p_bug1p_Bet3p_Bet5p_Trs20p_Trs23p_Trs31p_Trs33p_complex: YHR007C_COPII_common_ERGLA_Ypt1p_Uso1p_bug1p_Bet3p_Bet5p_Trs20p_Trs23p_Trs31p_Trs33p COPII fusion | H2O [cytoplasm] + GTP [cytoplasm] + YHR007C_COP_coated [cytoplasm] -> H+ [cytoplasm] + phosphate [cytoplasm] + GDP [cytoplasm] + YHR007C [Golgi] | several | - | - | -
YHR007C_LDSV_sec_Arf1p_Sec3p_Sec5p_Sec6p_Sec8p_Sec10p_Sec15p_Exo70p_Exo84p_Sec4p_Chc1p_Clc1p_complex: YHR007C mature LDSV Arf1p Sec3p Sec5p Sec6p Sec8p Sec10p Sec15p Exo70p Exo84p Sec4p Chc1p Clc1p | H2O [cytoplasm] + GTP [cytoplasm] + YHR007C_mature [Golgi] -> H+ [cytoplasm] + phosphate [cytoplasm] + GDP [cytoplasm] + YHR007C_folding [cell envelope] | several | - | - | -
r_0317_complex_formation | YHR007C_folding [cell envelope] + YHR042W_folding [cell envelope] -> r_0317_complex [cytoplasm] | several | - | - | -
YHR008C_importing_m: Importing YHR008C into m | YHR008C_peptide [cytoplasm] -> YHR008C_peptide [mitochondrion] | several | - | - | -
YHR008C_subunit_export_m: export YHR008C subunit from m | YHR008C_subunit [mitochondrion] -> YHR008C_subunit [cytoplasm] | several | - | - | -
YHR011W_importing_m: Importing YHR011W into m | YHR011W_peptide [cytoplasm] -> YHR011W_peptide [mitochondrion] | several | - | - | -
YHR011W_subunit_export_m: export YHR011W subunit from m | YHR011W_subunit [mitochondrion] -> YHR011W_subunit [cytoplasm] | several | - | - | -
YHR037W_importing_m: Importing YHR037W into m | YHR037W_peptide [cytoplasm] -> YHR037W_peptide [mitochondrion] | several | - | - | -
YHR037W_subunit_export_m: export YHR037W subunit from m | YHR037W_subunit [mitochondrion] -> YHR037W_subunit [cytoplasm] | several | - | - | -
YHR039C_A_Post_translation_PSTA_sec_BIP_NEFS_complex | 3 H2O [cytoplasm] + 3 ATP [cytoplasm] + YHR039C_A_translocate_3 [cytoplasm] -> 3 H+ [cytoplasm] + 3 phosphate [cytoplasm] + 3 ADP [cytoplasm] + YHR039C_A [endoplasmic reticulum] | several | - | - | -
YHR039C_A_ERADL_sec_Sbh1p_Sss1p_Ssh1p_Cdc48p_Ubx2p_Ufd1p_Npl4p_complex: YHR039C_A_Survaliancecplx formation of misfoled protein_Yos9p_Hrd1p_Hrd3p | 8 Ubiquitin_for_Transfer [cytoplasm] + YHR039C_A_misf_G5 [endoplasmic reticulum] -> 8 Ubiquitin [cytoplasm] + YHR039C_A_misf_G6 [cytoplasm] | several | - | - | -
YHR039C_A_COPII_ERGL_sec_Sec13p_Sec31p_Sec16p_Sed4p_Sec5p_Sec17p_complex: YHR039C_A_COPII_common_ERGLA_Sec12p_Sar1p_Sec23p_Sec24p_Erv29p COPII formation | YHR039C_A_COP_coated [endoplasmic reticulum] -> YHR039C_A_COP_coated [cytoplasm] | several | - | - | -
YHR039C_A_COPII_ERGL_sec_Ypt1p_Uso1p_bug1p_Bet3p_Bet5p_Trs20p_Trs23p_Trs31p_Trs33p_complex: YHR039C_A_COPII_common_ERGLA_Ypt1p_Uso1p_bug1p_Bet3p_Bet5p_Trs20p_Trs23p_Trs31p_Trs33p COPII fusion | H2O [cytoplasm] + GTP [cytoplasm] + YHR039C_A_COP_coated [cytoplasm] -> H+ [cytoplasm] + phosphate [cytoplasm] + GDP [cytoplasm] + YHR039C_A [Golgi] | several | - | - | -
YHR039C_A_CPYI_sec_Gga1p_Gga2p_Arf1p_Apl4p_Apl2p_Apm1p_Aps1p_Chc1p_Clc1p_Pep12p_Vps45p_Vps5p_Swa2p_complex: YHR039C A mature CPYI Gga1p Gga2p Arf1p Apl4p Apl2p Apm1p Aps1p Chc1p Clc1p Pep12p Vps45p Vps5p Swa2p | 4 H2O [cytoplasm] + 4 GTP [cytoplasm] + YHR039C_A_mature [Golgi] -> 4 H+ [cytoplasm] + 4 phosphate [cytoplasm] + 4 GDP [cytoplasm] + YHR039C_A_mature_CPY_G1 [vacuole] | several | - | - | -
YHR039C_A_CPYII_sec_Vps4p_Vps27p_Apl6p_Aps3p_Apm3p_Apl5p_Vam3p_complex: YHR039C A mature CPYII Vps4p Vps27p Apl6p Aps3p Apm3p Apl5p Vam3p | H2O [cytoplasm] + ATP [cytoplasm] + YHR039C_A_mature_CPY_G1 [vacuole] -> H+ [cytoplasm] + phosphate [cytoplasm] + ADP [cytoplasm] + YHR039C_A_folding [vacuole] | several | - | - | -
YHR042W_co_translation_TC_sec_SPC_complex: YHR042W Signal peptidase | H2O [cytoplasm] + YHR042W_translocate_3 [cytoplasm] -> YHR042W [endoplasmic reticulum] + YHR042W_sp [endoplasmic reticulum] | several | - | - | -
YHR042W_export_sp_to_c: YHR042W_export sp to cytosol | YHR042W_sp [endoplasmic reticulum] -> YHR042W_sp [cytoplasm] | several | - | - | -
YHR042W_ERADL_sec_Sbh1p_Sss1p_Ssh1p_Cdc48p_Ubx2p_Ufd1p_Npl4p_complex: YHR042W_Survaliancecplx formation of misfoled protein_Yos9p_Hrd1p_Hrd3p | 8 Ubiquitin_for_Transfer [cytoplasm] + YHR042W_misf_G5 [endoplasmic reticulum] -> 8 Ubiquitin [cytoplasm] + YHR042W_misf_G6 [cytoplasm] | several | - | - | -
YHR042W_COPII_ERGL_sec_Sec13p_Sec31p_Sec16p_Sed4p_Sec5p_Sec17p_complex: YHR042W_COPII_common_ERGLA_Sec12p_Sar1p_Sec23p_Sec24p_Erv29p COPII formation | YHR042W_COP_coated [endoplasmic reticulum] -> YHR042W_COP_coated [cytoplasm] | several | - | - | -
YHR042W_COPII_ERGL_sec_Ypt1p_Uso1p_bug1p_Bet3p_Bet5p_Trs20p_Trs23p_Trs31p_Trs33p_complex: YHR042W_COPII_common_ERGLA_Ypt1p_Uso1p_bug1p_Bet3p_Bet5p_Trs20p_Trs23p_Trs31p_Trs33p COPII fusion | H2O [cytoplasm] + GTP [cytoplasm] + YHR042W_COP_coated [cytoplasm] -> H+ [cytoplasm] + phosphate [cytoplasm] + GDP [cytoplasm] + YHR042W [Golgi] | several | - | - | -
YHR042W_LDSV_sec_Arf1p_Sec3p_Sec5p_Sec6p_Sec8p_Sec10p_Sec15p_Exo70p_Exo84p_Sec4p_Chc1p_Clc1p_complex: YHR042W mature LDSV Arf1p Sec3p Sec5p Sec6p Sec8p Sec10p Sec15p Exo70p Exo84p Sec4p Chc1p Clc1p | H2O [cytoplasm] + GTP [cytoplasm] + YHR042W_mature [Golgi] -> H+ [cytoplasm] + phosphate [cytoplasm] + GDP [cytoplasm] + YHR042W_folding [cell envelope] | several | - | - | -
YHR043C_importing_n: Importing YHR043C into n | YHR043C_peptide [cytoplasm] -> YHR043C_peptide [nucleus] | several | - | - | -
YHR043C_subunit_export_n: export YHR043C subunit from n | YHR043C_subunit [nucleus] -> YHR043C_subunit [cytoplasm] | several | - | - | -
YHR051W_importing_m: Importing YHR051W into m | YHR051W_peptide [cytoplasm] -> YHR051W_peptide [mitochondrion] | several | - | - | -
YHR051W_subunit_export_m: export YHR051W subunit from m | YHR051W_subunit [mitochondrion] -> YHR051W_subunit [cytoplasm] | several | - | - | -
YHR067W_importing_m: Importing YHR067W into m | YHR067W_peptide [cytoplasm] -> YHR067W_peptide [mitochondrion] | several | - | - | -
YHR067W_subunit_export_m: export YHR067W subunit from m | YHR067W_subunit [mitochondrion] -> YHR067W_subunit [cytoplasm] | several | - | - | -
YHR072W_Post_translation_PSTA_sec_BIP_NEFS_complex | 18 H2O [cytoplasm] + 18 ATP [cytoplasm] + YHR072W_translocate_3 [cytoplasm] -> 18 H+ [cytoplasm] + 18 phosphate [cytoplasm] + 18 ADP [cytoplasm] + YHR072W [endoplasmic reticulum] | several | - | - | -
YHR072W_ERADL_sec_Sbh1p_Sss1p_Ssh1p_Cdc48p_Ubx2p_Ufd1p_Npl4p_complex: YHR072W_Survaliancecplx formation of misfoled protein_Yos9p_Hrd1p_Hrd3p | 8 Ubiquitin_for_Transfer [cytoplasm] + YHR072W_misf_G5 [endoplasmic reticulum] -> 8 Ubiquitin [cytoplasm] + YHR072W_misf_G6 [cytoplasm] | several | - | - | -
YHR072W_COPII_ERGL_sec_Sec13p_Sec31p_Sec16p_Sed4p_Sec5p_Sec17p_complex: YHR072W_COPII_common_ERGLA_Sec12p_Sar1p_Sec23p_Sec24p_Erv29p COPII formation | YHR072W_COP_coated [endoplasmic reticulum] -> YHR072W_COP_coated [cytoplasm] | several | - | - | -
YHR072W_COPII_ERGL_sec_Ypt1p_Uso1p_bug1p_Bet3p_Bet5p_Trs20p_Trs23p_Trs31p_Trs33p_complex: YHR072W_COPII_common_ERGLA_Ypt1p_Uso1p_bug1p_Bet3p_Bet5p_Trs20p_Trs23p_Trs31p_Trs33p COPII fusion | H2O [cytoplasm] + GTP [cytoplasm] + YHR072W_COP_coated [cytoplasm] -> H+ [cytoplasm] + phosphate [cytoplasm] + GDP [cytoplasm] + YHR072W [Golgi] | several | - | - | -
YHR072W_GLER_COPI_formation_sec_Arf1p_Gea1p_Gea2p_Rer1p_Erd2p_Cop1p_Sec26p_Sec27p_Sec21p_Ret2p_Sec28p_Ret3p_complex: YHR072W mature GLER COPI formation Arf1p Gea1p Gea2p Rer1p Erd2p Cop1p Sec26p Sec27p Sec21p Ret2p Sec28p Ret3p | 2 H2O [cytoplasm] + 2 GTP [cytoplasm] + YHR072W_mature [Golgi] -> 2 H+ [cytoplasm] + 2 phosphate [cytoplasm] + 2 GDP [cytoplasm] + YHR072W_mature_COPI_G1 [cytoplasm] | several | - | - | -
YHR072W_GLER_COPI_uncoating_and_fission_sec_Rer1p_Ret2p_Cop1p_Sec27p_Sec21p_Bet1p_complex: YHR072W mature GLER COPI uncoating and fission Rer1p Ret2p Cop1p Sec27p Sec21p Bet1p | YHR072W_mature_COPI_G1 [cytoplasm] -> YHR072W_mature [endoplasmic reticulum] | several | - | - | -
YHR074W_importing_n: Importing YHR074W into n | YHR074W_peptide [cytoplasm] -> YHR074W_peptide [nucleus] | several | - | - | -
YHR074W_subunit_export_n: export YHR074W subunit from n | YHR074W_subunit [nucleus] -> YHR074W_subunit [cytoplasm] | several | - | - | -
YHR079C_co_translation_TC_sec_SPC_complex: YHR079C Signal peptidase | H2O [cytoplasm] + YHR079C_translocate_3 [cytoplasm] -> YHR079C [endoplasmic reticulum] + YHR079C_sp [endoplasmic reticulum] | several | - | - | -
YHR079C_export_sp_to_c: YHR079C_export sp to cytosol | YHR079C_sp [endoplasmic reticulum] -> YHR079C_sp [cytoplasm] | several | - | - | -
YHR079C_ERADM_sec_Sbh1p_Sss1p_Ssh1p_Cdc48p_Ubx2p_Ufd1p_Npl4p_complex: YHR079C M9 ERADM sec Sbh1p Sss1p Ssh1p Cdc48p Ubx2p Ufd1p Npl4p complex | 8 Ubiquitin_for_Transfer [cytoplasm] + YHR079C_M9_misf_G5 [endoplasmic reticulum] -> 8 Ubiquitin [cytoplasm] + YHR079C_M9_misf_G6 [cytoplasm] | several | - | - | -
YHR079C_ERAD7A_sec_Dsk2p_Rad23p_Png1p_Uba1p_complex: YHR079C M9 ERAD sec Dsk2p Rad23p Png1p Uba1p complex | YHR079C_M9_misf_G6 [cytoplasm] -> 8 N-acetyl-alpha-D-glucosamine 1-phosphate [cytoplasm] + 28 D-mannose [endoplasmic reticulum] + YHR079C_misfolding [cytoplasm] | several | - | - | -
YHR079C_COPII_ERGL_sec_Sec13p_Sec31p_Sec16p_Sed4p_Sec5p_Sec17p_complex: YHR079C_M8_COPII_common_ERGLA_Sec12p_Sar1p_Sec23p_Sec24p_Erv29p COPII formation | YHR079C_M8_COP_coated [endoplasmic reticulum] -> YHR079C_M8_COP_coated [cytoplasm] | several | - | - | -
YHR079C_COPII_ERGL_sec_Ypt1p_Uso1p_bug1p_Bet3p_Bet5p_Trs20p_Trs23p_Trs31p_Trs33p_complex: YHR079C_M8_COPII_common_ERGLA_Ypt1p_Uso1p_bug1p_Bet3p_Bet5p_Trs20p_Trs23p_Trs31p_Trs33p COPII fusion | H2O [cytoplasm] + GTP [cytoplasm] + YHR079C_M8_COP_coated [cytoplasm] -> H+ [cytoplasm] + phosphate [cytoplasm] + GDP [cytoplasm] + YHR079C_M8 [Golgi] | several | - | - | -
YHR079C_GLER_COPI_formation_sec_Arf1p_Gea1p_Gea2p_Rer1p_Erd2p_Cop1p_Sec26p_Sec27p_Sec21p_Ret2p_Sec28p_Ret3p_complex: YHR079C M8 GNG G4 mature GLER COPI formation Arf1p Gea1p Gea2p Rer1p Erd2p Cop1p Sec26p Sec27p Sec21p Ret2p Sec28p Ret3p | 2 H2O [cytoplasm] + 2 GTP [cytoplasm] + YHR079C_M8_GNG_G4_mature [Golgi] -> 2 H+ [cytoplasm] + 2 phosphate [cytoplasm] + 2 GDP [cytoplasm] + YHR079C_M8_GNG_G4_mature_COPI_G1 [cytoplasm] | several | - | - | -
YHR079C_GLER_COPI_uncoating_and_fission_sec_Rer1p_Ret2p_Cop1p_Sec27p_Sec21p_Bet1p_complex: YHR079C M8 GNG G4 mature GLER COPI uncoating and fission Rer1p Ret2p Cop1p Sec27p Sec21p Bet1p | YHR079C_M8_GNG_G4_mature_COPI_G1 [cytoplasm] -> YHR079C_mature [endoplasmic reticulum] | several | - | - | -
YHR079C_GLER3_Final_demand: YHR079C_M8_GNG_G4_mature_GLER3_final demand | YHR079C_mature [endoplasmic reticulum] -> YHR079C_folding [endoplasmic reticulum membrane] | several | - | - | -
r_4699_complex_formation | 2 YCL043C_folding [endoplasmic reticulum] + YML130C_folding [endoplasmic reticulum membrane] + 2 YHR079C_folding [endoplasmic reticulum membrane] -> r_4699_complex [cytoplasm] | several | - | - | -
YHR091C_importing_m: Importing YHR091C into m | YHR091C_peptide [cytoplasm] -> YHR091C_peptide [mitochondrion] | several | - | - | -
YHR091C_subunit_export_m: export YHR091C subunit from m | YHR091C_subunit [mitochondrion] -> YHR091C_subunit [cytoplasm] | several | - | - | -
YHR092C_Post_translation_PSTA_sec_BIP_NEFS_complex | 14 H2O [cytoplasm] + 14 ATP [cytoplasm] + YHR092C_translocate_3 [cytoplasm] -> 14 H+ [cytoplasm] + 14 phosphate [cytoplasm] + 14 ADP [cytoplasm] + YHR092C [endoplasmic reticulum] | several | - | - | -
YHR092C_ERADL_sec_Sbh1p_Sss1p_Ssh1p_Cdc48p_Ubx2p_Ufd1p_Npl4p_complex: YHR092C_M9_Survaliancecplx formation of misfoled protein_Yos9p_Hrd1p_Hrd3p | 8 Ubiquitin_for_Transfer [cytoplasm] + YHR092C_M9_misf_G5 [endoplasmic reticulum] -> 8 Ubiquitin [cytoplasm] + YHR092C_M9_misf_G6 [cytoplasm] | several | - | - | -
YHR092C_ERAD7A_sec_Dsk2p_Rad23p_Png1p_Uba1p_complex: YHR092C M9 ERAD sec Dsk2p Rad23p Png1p Uba1p complex | YHR092C_M9_misf_G6 [cytoplasm] -> 2 N-acetyl-alpha-D-glucosamine 1-phosphate [cytoplasm] + 7 D-mannose [endoplasmic reticulum] + YHR092C_misfolding [cytoplasm] | several | - | - | -
YHR092C_COPII_ERGL_sec_Sec13p_Sec31p_Sec16p_Sed4p_Sec5p_Sec17p_complex: YHR092C_M8_COPII_common_ERGLA_Sec12p_Sar1p_Sec23p_Sec24p_Erv29p COPII formation | YHR092C_M8_COP_coated [endoplasmic reticulum] -> YHR092C_M8_COP_coated [cytoplasm] | several | - | - | -
YHR092C_COPII_ERGL_sec_Ypt1p_Uso1p_bug1p_Bet3p_Bet5p_Trs20p_Trs23p_Trs31p_Trs33p_complex: YHR092C_M8_COPII_common_ERGLA_Ypt1p_Uso1p_bug1p_Bet3p_Bet5p_Trs20p_Trs23p_Trs31p_Trs33p COPII fusion | H2O [cytoplasm] + GTP [cytoplasm] + YHR092C_M8_COP_coated [cytoplasm] -> H+ [cytoplasm] + phosphate [cytoplasm] + GDP [cytoplasm] + YHR092C_M8 [Golgi] | several | - | - | -
YHR092C_LDSV_sec_Arf1p_Sec3p_Sec5p_Sec6p_Sec8p_Sec10p_Sec15p_Exo70p_Exo84p_Sec4p_Chc1p_Clc1p_complex: YHR092C M8 GNG G4 mature LDSV Arf1p Sec3p Sec5p Sec6p Sec8p Sec10p Sec15p Exo70p Exo84p Sec4p Chc1p Clc1p | H2O [cytoplasm] + GTP [cytoplasm] + YHR092C_M8_GNG_G4_mature [Golgi] -> H+ [cytoplasm] + phosphate [cytoplasm] + GDP [cytoplasm] + YHR092C_folding [cell envelope] | several | - | - | -
r_1134_7_complex_formation | YHR092C_folding [cell envelope] -> r_1134_7_complex [cytoplasm] | several | - | - | -
r_1139_7_complex_formation | YHR092C_folding [cell envelope] -> r_1139_7_complex [cytoplasm] | several | - | - | -
r_1166_9_complex_formation | YHR092C_folding [cell envelope] -> r_1166_9_complex [cytoplasm] | several | - | - | -
r_1707_2_fwd_complex_formation | YHR092C_folding [cell envelope] -> r_1707_2_fwd_complex [cytoplasm] | several | - | - | -
r_1707_2_rvs_complex_formation | YHR092C_folding [cell envelope] -> r_1707_2_rvs_complex [cytoplasm] | several | - | - | -
r_1719_fwd_complex_formation | YHR092C_folding [cell envelope] -> r_1719_fwd_complex [cytoplasm] | several | - | - | -
r_1719_rvs_complex_formation | YHR092C_folding [cell envelope] -> r_1719_rvs_complex [cytoplasm] | several | - | - | -
r_1877_2_fwd_complex_formation | YHR092C_folding [cell envelope] -> r_1877_2_fwd_complex [cytoplasm] | several | - | - | -
r_1877_2_rvs_complex_formation | YHR092C_folding [cell envelope] -> r_1877_2_rvs_complex [cytoplasm] | several | - | - | -
r_1910_7_fwd_complex_formation | YHR092C_folding [cell envelope] -> r_1910_7_fwd_complex [cytoplasm] | several | - | - | -
r_1910_7_rvs_complex_formation | YHR092C_folding [cell envelope] -> r_1910_7_rvs_complex [cytoplasm] | several | - | - | -
r_2041_2_complex_formation | YHR092C_folding [cell envelope] -> r_2041_2_complex [cytoplasm] | several | - | - | -
r_4395_7_fwd_complex_formation | YHR092C_folding [cell envelope] -> r_4395_7_fwd_complex [cytoplasm] | several | - | - | -
r_4395_7_rvs_complex_formation | YHR092C_folding [cell envelope] -> r_4395_7_rvs_complex [cytoplasm] | several | - | - | -
r_4468_2_fwd_complex_formation | YHR092C_folding [cell envelope] -> r_4468_2_fwd_complex [cytoplasm] | several | - | - | -
r_4468_2_rvs_complex_formation | YHR092C_folding [cell envelope] -> r_4468_2_rvs_complex [cytoplasm] | several | - | - | -
YHR094C_Post_translation_PSTA_sec_BIP_NEFS_complex | 14 H2O [cytoplasm] + 14 ATP [cytoplasm] + YHR094C_translocate_3 [cytoplasm] -> 14 H+ [cytoplasm] + 14 phosphate [cytoplasm] + 14 ADP [cytoplasm] + YHR094C [endoplasmic reticulum] | several | - | - | -
YHR094C_ERADL_sec_Sbh1p_Sss1p_Ssh1p_Cdc48p_Ubx2p_Ufd1p_Npl4p_complex: YHR094C_M9_Survaliancecplx formation of misfoled protein_Yos9p_Hrd1p_Hrd3p | 8 Ubiquitin_for_Transfer [cytoplasm] + YHR094C_M9_misf_G5 [endoplasmic reticulum] -> 8 Ubiquitin [cytoplasm] + YHR094C_M9_misf_G6 [cytoplasm] | several | - | - | -
YHR094C_ERAD7A_sec_Dsk2p_Rad23p_Png1p_Uba1p_complex: YHR094C M9 ERAD sec Dsk2p Rad23p Png1p Uba1p complex | YHR094C_M9_misf_G6 [cytoplasm] -> 2 N-acetyl-alpha-D-glucosamine 1-phosphate [cytoplasm] + 7 D-mannose [endoplasmic reticulum] + YHR094C_misfolding [cytoplasm] | several | - | - | -
YHR094C_COPII_ERGL_sec_Sec13p_Sec31p_Sec16p_Sed4p_Sec5p_Sec17p_complex: YHR094C_M8_COPII_common_ERGLA_Sec12p_Sar1p_Sec23p_Sec24p_Erv29p COPII formation | YHR094C_M8_COP_coated [endoplasmic reticulum] -> YHR094C_M8_COP_coated [cytoplasm] | several | - | - | -
YHR094C_COPII_ERGL_sec_Ypt1p_Uso1p_bug1p_Bet3p_Bet5p_Trs20p_Trs23p_Trs31p_Trs33p_complex: YHR094C_M8_COPII_common_ERGLA_Ypt1p_Uso1p_bug1p_Bet3p_Bet5p_Trs20p_Trs23p_Trs31p_Trs33p COPII fusion | H2O [cytoplasm] + GTP [cytoplasm] + YHR094C_M8_COP_coated [cytoplasm] -> H+ [cytoplasm] + phosphate [cytoplasm] + GDP [cytoplasm] + YHR094C_M8 [Golgi] | several | - | - | -
YHR094C_LDSV_sec_Arf1p_Sec3p_Sec5p_Sec6p_Sec8p_Sec10p_Sec15p_Exo70p_Exo84p_Sec4p_Chc1p_Clc1p_complex: YHR094C M8 GNG G4 mature LDSV Arf1p Sec3p Sec5p Sec6p Sec8p Sec10p Sec15p Exo70p Exo84p Sec4p Chc1p Clc1p | H2O [cytoplasm] + GTP [cytoplasm] + YHR094C_M8_GNG_G4_mature [Golgi] -> H+ [cytoplasm] + phosphate [cytoplasm] + GDP [cytoplasm] + YHR094C_folding [cell envelope] | several | - | - | -
r_1134_8_complex_formation | YHR094C_folding [cell envelope] -> r_1134_8_complex [cytoplasm] | several | - | - | -
r_1139_8_complex_formation | YHR094C_folding [cell envelope] -> r_1139_8_complex [cytoplasm] | several | - | - | -
r_1166_10_complex_formation | YHR094C_folding [cell envelope] -> r_1166_10_complex [cytoplasm] | several | - | - | -
r_1910_8_fwd_complex_formation | YHR094C_folding [cell envelope] -> r_1910_8_fwd_complex [cytoplasm] | several | - | - | -
r_1910_8_rvs_complex_formation | YHR094C_folding [cell envelope] -> r_1910_8_rvs_complex [cytoplasm] | several | - | - | -
r_4395_8_fwd_complex_formation | YHR094C_folding [cell envelope] -> r_4395_8_fwd_complex [cytoplasm] | several | - | - | -
r_4395_8_rvs_complex_formation | YHR094C_folding [cell envelope] -> r_4395_8_rvs_complex [cytoplasm] | several | - | - | -
YHR096C_Post_translation_PSTA_sec_BIP_NEFS_complex | 15 H2O [cytoplasm] + 15 ATP [cytoplasm] + YHR096C_translocate_3 [cytoplasm] -> 15 H+ [cytoplasm] + 15 phosphate [cytoplasm] + 15 ADP [cytoplasm] + YHR096C [endoplasmic reticulum] | several | - | - | -
YHR096C_ERADL_sec_Sbh1p_Sss1p_Ssh1p_Cdc48p_Ubx2p_Ufd1p_Npl4p_complex: YHR096C_M9_Survaliancecplx formation of misfoled protein_Yos9p_Hrd1p_Hrd3p | 8 Ubiquitin_for_Transfer [cytoplasm] + YHR096C_M9_misf_G5 [endoplasmic reticulum] -> 8 Ubiquitin [cytoplasm] + YHR096C_M9_misf_G6 [cytoplasm] | several | - | - | -
YHR096C_ERAD7A_sec_Dsk2p_Rad23p_Png1p_Uba1p_complex: YHR096C M9 ERAD sec Dsk2p Rad23p Png1p Uba1p complex | YHR096C_M9_misf_G6 [cytoplasm] -> 4 N-acetyl-alpha-D-glucosamine 1-phosphate [cytoplasm] + 14 D-mannose [endoplasmic reticulum] + YHR096C_misfolding [cytoplasm] | several | - | - | -
YHR096C_COPII_ERGL_sec_Sec13p_Sec31p_Sec16p_Sed4p_Sec5p_Sec17p_complex: YHR096C_M8_COPII_common_ERGLA_Sec12p_Sar1p_Sec23p_Sec24p_Erv29p COPII formation | YHR096C_M8_COP_coated [endoplasmic reticulum] -> YHR096C_M8_COP_coated [cytoplasm] | several | - | - | -
YHR096C_COPII_ERGL_sec_Ypt1p_Uso1p_bug1p_Bet3p_Bet5p_Trs20p_Trs23p_Trs31p_Trs33p_complex: YHR096C_M8_COPII_common_ERGLA_Ypt1p_Uso1p_bug1p_Bet3p_Bet5p_Trs20p_Trs23p_Trs31p_Trs33p COPII fusion | H2O [cytoplasm] + GTP [cytoplasm] + YHR096C_M8_COP_coated [cytoplasm] -> H+ [cytoplasm] + phosphate [cytoplasm] + GDP [cytoplasm] + YHR096C_M8 [Golgi] | several | - | - | -
YHR096C_LDSV_sec_Arf1p_Sec3p_Sec5p_Sec6p_Sec8p_Sec10p_Sec15p_Exo70p_Exo84p_Sec4p_Chc1p_Clc1p_complex: YHR096C M8 GNG G4 mature LDSV Arf1p Sec3p Sec5p Sec6p Sec8p Sec10p Sec15p Exo70p Exo84p Sec4p Chc1p Clc1p | H2O [cytoplasm] + GTP [cytoplasm] + YHR096C_M8_GNG_G4_mature [Golgi] -> H+ [cytoplasm] + phosphate [cytoplasm] + GDP [cytoplasm] + YHR096C_folding [cell envelope] | several | - | - | -
r_1134_9_complex_formation | YHR096C_folding [cell envelope] -> r_1134_9_complex [cytoplasm] | several | - | - | -
r_1139_9_complex_formation | YHR096C_folding [cell envelope] -> r_1139_9_complex [cytoplasm] | several | - | - | -
r_1166_11_complex_formation | YHR096C_folding [cell envelope] -> r_1166_11_complex [cytoplasm] | several | - | - | -
r_1910_9_fwd_complex_formation | YHR096C_folding [cell envelope] -> r_1910_9_fwd_complex [cytoplasm] | several | - | - | -
r_1910_9_rvs_complex_formation | YHR096C_folding [cell envelope] -> r_1910_9_rvs_complex [cytoplasm] | several | - | - | -
r_4395_9_fwd_complex_formation | YHR096C_folding [cell envelope] -> r_4395_9_fwd_complex [cytoplasm] | several | - | - | -
r_4395_9_rvs_complex_formation | YHR096C_folding [cell envelope] -> r_4395_9_rvs_complex [cytoplasm] | several | - | - | -
YHR100C_importing_m: Importing YHR100C into m | YHR100C_peptide [cytoplasm] -> YHR100C_peptide [mitochondrion] | several | - | - | -
YHR100C_subunit_export_m: export YHR100C subunit from m | YHR100C_subunit [mitochondrion] -> YHR100C_subunit [cytoplasm] | several | - | - | -
YHR106W_Post_translation_PSTA_sec_BIP_NEFS_complex | 9 H2O [cytoplasm] + 9 ATP [cytoplasm] + YHR106W_translocate_3 [cytoplasm] -> 9 H+ [cytoplasm] + 9 phosphate [cytoplasm] + 9 ADP [cytoplasm] + YHR106W [endoplasmic reticulum] | several | - | - | -
YHR106W_ERADL_sec_Sbh1p_Sss1p_Ssh1p_Cdc48p_Ubx2p_Ufd1p_Npl4p_complex: YHR106W_DSB_Survaliancecplx formation of misfoled protein_Yos9p_Hrd1p_Hrd3p | 8 Ubiquitin_for_Transfer [cytoplasm] + YHR106W_DSB_misf_G5 [endoplasmic reticulum] -> 8 Ubiquitin [cytoplasm] + YHR106W_DSB_misf_G6 [cytoplasm] | several | - | - | -
YHR106W_COPII_ERGL_sec_Sec13p_Sec31p_Sec16p_Sed4p_Sec5p_Sec17p_complex: YHR106W_DSB_COPII_common_ERGLA_Sec12p_Sar1p_Sec23p_Sec24p_Erv29p COPII formation | YHR106W_DSB_COP_coated [endoplasmic reticulum] -> YHR106W_DSB_COP_coated [cytoplasm] | several | - | - | -